Purine catabolism in Haemophilus influenzae PittGG
Subsystem of AGORA2 Haemophilus influenzae PittGG, a genome-scale metabolic model of Haemophilus influenzae PittGG, version 2.01. It holds 8 reactions and 7 genes.
Reactions are grouped by the subsystem they have in other AGORA2 strains.

reaction | equation | compartment | EC | gene rule | PMID
5aizc decarboxylase | 5-amino-1-(5-phospho-D-ribosyl)imidazole-4-carboxylate + proton → 5-amino-1-(5-phospho-D-ribosyl)imidazole + Carbon dioxide | cytoplasm | 4.1.1.21 | (Haemophilus_influenzae_PittGG__.RAST.CDS.2009 and Haemophilus_influenzae_PittGG__.RAST.CDS.2008) or Haemophilus_influenzae_PittGG__.RAST.CDS.2008 or Haemophilus_influenzae_PittGG__.RAST.CDS.2009 | -
5-Nucleotidase (IMP) | Water + IMP → Inosine + hydrogenphosphate | cytoplasm | 3.1.3.5, 3.1.3.99 | Haemophilus_influenzae_PittGG__.RAST.CDS.727 | -
Purine-Nucleoside Phosphorylase (Inosine) | Inosine + hydrogenphosphate ⇌ Hypoxanthine + alpha-D-Ribose 1-phosphate | cytoplasm | 2.4.2.1, 2.4.2.15 | Haemophilus_influenzae_PittGG__.RAST.CDS.1174 | -
Purine-Nucleoside Phosphorylase (Deoxyinosine) | Deoxyinosine + hydrogenphosphate ⇌ 2-Deoxy-D-ribose 1-phosphate + Hypoxanthine | cytoplasm | 2.4.2.1, 2.4.2.4 | Haemophilus_influenzae_PittGG__.RAST.CDS.1174 | -
Purine-Nucleoside Phosphorylase (Deoxyadenosine) | 2-deoxyadenosine + hydrogenphosphate ⇌ 2-Deoxy-D-ribose 1-phosphate + Adenine | cytoplasm | 2.4.2.1 | Haemophilus_influenzae_PittGG__.RAST.CDS.1174 | -
Purine-Nucleoside Phosphorylase (Deoxyguanosine) | Deoxyguanosine + hydrogenphosphate ⇌ 2-Deoxy-D-ribose 1-phosphate + Guanine | cytoplasm | 2.4.2.1, 2.4.2.4 | Haemophilus_influenzae_PittGG__.RAST.CDS.1174 | -
Purine-Nucleoside Phosphorylase (Guanosine) | Guanosine + hydrogenphosphate ⇌ Guanine + alpha-D-Ribose 1-phosphate | cytoplasm | 2.4.2.1, 2.4.2.15 | Haemophilus_influenzae_PittGG__.RAST.CDS.1174 | -
Xanthine phosphoribosyltransferase, reversible | Diphosphate + Xanthosine 5-phosphate ⇌ 5-Phospho-alpha-D-ribose 1-diphosphate + Xanthine | cytoplasm | 2.4.2.22, 2.4.2.8 | Haemophilus_influenzae_PittGG__.RAST.CDS.1893 or Haemophilus_influenzae_PittGG__.RAST.CDS.1337 or Haemophilus_influenzae_PittGG__.RAST.CDS.1359 | -